Cholesterol metabolism in Escherichia coli KTE156
Subsystem of AGORA2 Escherichia coli KTE156, a genome-scale metabolic model of Escherichia coli KTE156, version 2.01. It holds 4 reactions and 3 genes.

- Dimethylallyl diphosphate + Isopentenyl diphosphate → Geranyl diphosphate + Diphosphate in the cytosol. Dimethylallyltranstransferase (EC 2.5.1.1), encoded by unknown genes and A31A_RS03920 and A31A_RS17330. Rhea 22411; KEGG R01658; MetaNetX MNXR97512.
- Geranyl diphosphate + Isopentenyl diphosphate → Farnesyl diphosphate + Diphosphate in the cytosol. Geranyltranstransferase (EC 2.5.1.10), encoded by unknown genes and A31A_RS03920 and A31A_RS17330) or A31A_RS17330. Rhea 19364; KEGG R02003; MetaNetX MNXR99634.
- Farnesyl diphosphate + Isopentenyl diphosphate → 2-trans,6-trans,10-trans-geranylgeranyl diphosphate(3-) + Diphosphate in the cytosol. Farnesyltranstransferase (EC 2.5.1.29), encoded by A31A_RS03920. MetaNetX MNXR55435.
- Farnesyl diphosphate + Isopentenyl diphosphate → Diphosphate + trans,trans,cis-Geranylgeranyl diphosphate in the cytosol. Farnesyltranstransferase (Trans, Trans, Cis-Geranylgeranyl Diphosphate-Generating) (EC 2.5.1.-), encoded by A31A_RS18315. MetaNetX MNXR99666.

Genes: A31A_RS03920, A31A_RS17330, A31A_RS18315